One subsystem of filtered-Reactions.tbl (DriesClose/Validation-PaRMMoSaHN), a genome-scale metabolic model of an organism or community that the file does not name: 30 reactions and 2 genes.

- H2O + Galactosylglycerol -> Glycerol + Galactose in the cytosol. Galactosylglycerol galactohydrolase (EC 3.2.1.22), encoded by OCPOBL_19975 or OCPOBL_20090.
- H2O + Galactinol -> Galactose + L-Inositol in the cytosol. 3-O-alpha-D-Galactosyl-1D-myo-inositol galactohydrolase (EC 3.2.1.22), encoded by OCPOBL_19975 or OCPOBL_20090.
- H2O + Epimelibiose -> Galactose + D-Mannose in the cytosol. Epimelibiose galactohydrolase (EC 3.2.1.22), encoded by OCPOBL_19975 or OCPOBL_20090.
- H2O + Melibiitol -> Galactose + Sorbitol in the cytosol. Melibiitol galactohydrolase (EC 3.2.1.22), encoded by OCPOBL_19975 or OCPOBL_20090.
- H2O + Stachyose -> Galactose + Melitose in the cytosol. a-galactosidase (stachyose) (EC 3.2.1.22), encoded by OCPOBL_19975 or OCPOBL_20090.
- H2O + Melitose -> Sucrose + Galactose in the cytosol. Raffinose galactohydrolase (EC 3.2.1.22), encoded by OCPOBL_19975 or OCPOBL_20090.
- H2O + Melitose -> Sucrose + beta D-Galactose in the cytosol. Raffinose galactohydrolase (EC 3.2.1.22), encoded by OCPOBL_19975 or OCPOBL_20090.
- H2O + Melitose -> Sucrose + alpha-D-Galactose in the cytosol. Raffinose galactohydrolase (EC 3.2.1.22), encoded by OCPOBL_19975 or OCPOBL_20090.
- H2O + Digalactosylceramide <-> Galactose + Cerebroside in the cytosol. alpha-galactosidase, putative / melibiase, putative / alpha-D-galactoside galactohydrolase, putative (EC 3.2.1.22), encoded by OCPOBL_19975 or OCPOBL_20090.
- H2O + DGDG <-> Galactose + MGDG in the cytosol. alpha-galactosidase, putative / melibiase, putative / alpha-D-galactoside galactohydrolase, putative (EC 3.2.1.22), encoded by OCPOBL_19975 or OCPOBL_20090.
- H2O + Manninotriose -> Galactose + Melibiose in the cytosol. rxn03838 (EC 3.2.1.22), encoded by OCPOBL_19975 or OCPOBL_20090.
- H2O + Melibiose -> D-Glucose + Galactose in the cytosol. melibiose galactohydrolase (EC 3.2.1.22), encoded by OCPOBL_19975 or OCPOBL_20090.
- H2O + Melibiose -> beta-D-Glucose + alpha-D-Galactose in the cytosol. alpha-D-galactosidase (EC 3.2.1.22), encoded by OCPOBL_19975 or OCPOBL_20090.
- H2O + Melibiose -> ALPHA-D-GLUCOSE + alpha-D-Galactose in the cytosol. melibiose galactohydrolase (EC 3.2.1.22), encoded by OCPOBL_19975 or OCPOBL_20090.
- H2O + Digalactosylceramide -> Galactose + Cerebroside in the cytosol. Digalactosylceramide galactohydrolase (EC 3.2.1.22), encoded by OCPOBL_19975 or OCPOBL_20090.
- H2O + DGDG -> Galactose + MGDG in the cytosol. Digalactosyl-diacylglycerol galactohydrolase (EC 3.2.1.22), encoded by OCPOBL_19975 or OCPOBL_20090.
- H2O + Galactosylglycerol -> Glycerol + beta D-Galactose in the cytosol. Galactosylglycerol galactohydrolase (EC 3.2.1.22), encoded by OCPOBL_19975 or OCPOBL_20090.
- H2O + Galactosylglycerol -> Glycerol + alpha-D-Galactose in the cytosol. Galactosylglycerol galactohydrolase (EC 3.2.1.22), encoded by OCPOBL_19975 or OCPOBL_20090.
- H2O + Galactinol -> L-Inositol + beta D-Galactose in the cytosol. 1-alpha-D-Galactosyl-myo-inositol galactohydrolase (EC 3.2.1.22), encoded by OCPOBL_19975 or OCPOBL_20090.
- H2O + Galactinol -> L-Inositol + alpha-D-Galactose in the cytosol. 1-alpha-D-Galactosyl-myo-inositol galactohydrolase (EC 3.2.1.22), encoded by OCPOBL_19975 or OCPOBL_20090.
- H2O + Epimelibiose -> alpha-D-Galactose + ALPHA-D-MANNOSE in the cytosol. Epimelibiose galactohydrolase (EC 3.2.1.22), encoded by OCPOBL_19975 or OCPOBL_20090.
- H2O + Melibiitol -> Sorbitol + beta D-Galactose in the cytosol. Melibiitol galactohydrolase (EC 3.2.1.22), encoded by OCPOBL_19975 or OCPOBL_20090.
- H2O + Melibiitol -> Sorbitol + alpha-D-Galactose in the cytosol. Melibiitol galactohydrolase (EC 3.2.1.22), encoded by OCPOBL_19975 or OCPOBL_20090.
- H2O + Stachyose -> Melitose + beta D-Galactose in the cytosol. R03634 (EC 3.2.1.22), encoded by OCPOBL_19975 or OCPOBL_20090.
- H2O + Stachyose -> Melitose + alpha-D-Galactose in the cytosol. R03634 (EC 3.2.1.22), encoded by OCPOBL_19975 or OCPOBL_20090.
- H2O + Digalactosylceramide -> beta D-Galactose + Cerebroside in the cytosol. Digalactosylceramide galactohydrolase (EC 3.2.1.22), encoded by OCPOBL_19975 or OCPOBL_20090.
- H2O + Digalactosylceramide -> Cerebroside + alpha-D-Galactose in the cytosol. Digalactosylceramide galactohydrolase (EC 3.2.1.22), encoded by OCPOBL_19975 or OCPOBL_20090.
- H2O + 2,3-Di-O-acyl-1-O-(6-O-alpha-D-galactosyl-beta-D-galactosyl)-D- glycerol -> beta D-Galactose + MGDG in the cytosol. Digalactosyl-diacylglycerol galactohydrolase (EC 3.2.1.22), encoded by OCPOBL_19975 or OCPOBL_20090.
- H2O + 2,3-Di-O-acyl-1-O-(6-O-alpha-D-galactosyl-beta-D-galactosyl)-D- glycerol -> MGDG + alpha-D-Galactose in the cytosol. Digalactosyl-diacylglycerol galactohydrolase (EC 3.2.1.22), encoded by OCPOBL_19975 or OCPOBL_20090.
- H2O + Manninotriose -> Melibiose + alpha-D-Galactose in the cytosol. R05549 (EC 3.2.1.22), encoded by OCPOBL_19975 or OCPOBL_20090.

Subsystem: melibiose degradation